Pyrimidine catabolism in an organism or community that the file does not name
Subsystem of SRR9206427.asm1 (Gibbons-Lab/2021_microbiome_course_data), a genome-scale metabolic model of an organism or community that the file does not name. It holds 4 reactions and 4 genes.
The model file names no subsystems; reactions are grouped by the subsystem or pathway that their identifiers have in BiGG, VMH, KEGG or MetaCyc, so a group may be only a fragment of its pathway.

1. Dihydropyrimidinase (dihydrothymine) (DHPM2), EC 3.5.2.2
   5,6-Dihydrothymine + H2O → 3-Ureidoisobutyrate + H+  (cytosol)
   Genes: k141_216_126

2. Beta-ureidopropionase (D-3-amino-isobutanoate forming) (BUP2)
   3-Ureidoisobutyrate + H2O + 2 H+ → D-3-Amino-isobutanoate + CO2 + Ammonium  (cytosol)
   Genes: k141_334_139

3. Dihydrouracil dehydrogenase (NADP) (DURAD), EC 1.3.1.2
   5,6-dihydrouracil + NADP+ ⇌ H+ + NADPH + Uracil  (cytosol)
   Genes: k141_429_14 or (k141_429_14 and k141_456_110)

4. Dihydrothymin dehydrogenase (NADP) (DURAD2), EC 1.3.1.2
   5,6-Dihydrothymine + NADP+ ⇌ H+ + NADPH + Thymine  (cytosol)
   Genes: k141_429_14 or (k141_429_14 and k141_456_110)